modelKMX_PHO (edkerk/pcSecYeastSpecies): Exchange and demand reactions (part 5 of 7)
Organism: an organism or community that the file does not name
10906 reactions.

Boundary reactions, cytoplasm, leaves the system: r 1459 1 rvs complex; r 1459 20 fwd complex; r 1459 20 rvs complex; r 1459 21 fwd complex; r 1459 21 rvs complex; r 1459 22 fwd complex; r 1459 22 rvs complex; r 1459 23 fwd complex; r 1459 23 rvs complex; r 1459 24 fwd complex; r 1459 24 rvs complex; r 1459 2 fwd complex; r 1459 2 rvs complex; r 1459 3 fwd complex; r 1459 3 rvs complex; r 1459 4 fwd complex; r 1459 4 rvs complex; r 1459 5 fwd complex; r 1459 5 rvs complex; r 1459 6 fwd complex; r 1459 6 rvs complex; r 1459 7 fwd complex; r 1459 7 rvs complex; r 1459 8 fwd complex; r 1459 8 rvs complex; r 1459 9 fwd complex; r 1459 9 rvs complex; r 1460 10 fwd complex; r 1460 10 rvs complex; r 1460 11 fwd complex; r 1460 11 rvs complex; r 1460 12 fwd complex; r 1460 12 rvs complex; r 1460 13 fwd complex; r 1460 13 rvs complex; r 1460 14 fwd complex; r 1460 14 rvs complex; r 1460 15 fwd complex; r 1460 15 rvs complex; r 1460 16 fwd complex; r 1460 16 rvs complex; r 1460 17 fwd complex; r 1460 17 rvs complex; r 1460 18 fwd complex; r 1460 18 rvs complex; r 1460 19 fwd complex; r 1460 19 rvs complex; r 1460 1 fwd complex; r 1460 1 rvs complex; r 1460 20 fwd complex; r 1460 20 rvs complex; r 1460 21 fwd complex; r 1460 21 rvs complex; r 1460 22 fwd complex; r 1460 22 rvs complex; r 1460 23 fwd complex; r 1460 23 rvs complex; r 1460 24 fwd complex; r 1460 24 rvs complex; r 1460 25 fwd complex; r 1460 25 rvs complex; r 1460 26 fwd complex; r 1460 26 rvs complex; r 1460 27 fwd complex; r 1460 27 rvs complex; r 1460 28 fwd complex; r 1460 28 rvs complex; r 1460 29 fwd complex; r 1460 29 rvs complex; r 1460 2 fwd complex; r 1460 2 rvs complex; r 1460 30 fwd complex; r 1460 30 rvs complex; r 1460 3 fwd complex; r 1460 3 rvs complex; r 1460 4 fwd complex; r 1460 4 rvs complex; r 1460 5 fwd complex; r 1460 5 rvs complex; r 1460 6 fwd complex; r 1460 6 rvs complex; r 1460 7 fwd complex; r 1460 7 rvs complex; r 1460 8 fwd complex; r 1460 8 rvs complex; r 1460 9 fwd complex; r 1460 9 rvs complex; r 1461 1 fwd complex; r 1461 1 rvs complex; r 1461 2 fwd complex; r 1461 2 rvs complex; r 1461 3 fwd complex; r 1461 3 rvs complex; r 1462 10 fwd complex; r 1462 10 rvs complex; r 1462 1 fwd complex; r 1462 1 rvs complex; r 1462 2 fwd complex; r 1462 2 rvs complex; r 1462 3 fwd complex; r 1462 3 rvs complex; r 1462 4 fwd complex; r 1462 4 rvs complex; r 1462 5 fwd complex; r 1462 5 rvs complex; r 1462 6 fwd complex; r 1462 6 rvs complex; r 1462 7 fwd complex; r 1462 7 rvs complex; r 1462 8 fwd complex; r 1462 8 rvs complex; r 1462 9 fwd complex; r 1462 9 rvs complex; r 1463 10 fwd complex; r 1463 10 rvs complex; r 1463 1 fwd complex; r 1463 1 rvs complex; r 1463 2 fwd complex; r 1463 2 rvs complex; r 1463 3 fwd complex; r 1463 3 rvs complex; r 1463 4 fwd complex; r 1463 4 rvs complex; r 1463 5 fwd complex; r 1463 5 rvs complex; r 1463 6 fwd complex; r 1463 6 rvs complex; r 1463 7 fwd complex; r 1463 7 rvs complex; r 1463 8 fwd complex; r 1463 8 rvs complex; r 1463 9 fwd complex; r 1463 9 rvs complex; r 1464 10 fwd complex; r 1464 10 rvs complex; r 1464 11 fwd complex; r 1464 11 rvs complex; r 1464 12 fwd complex; r 1464 12 rvs complex; r 1464 13 fwd complex; r 1464 13 rvs complex; r 1464 14 fwd complex; r 1464 14 rvs complex; r 1464 15 fwd complex; r 1464 15 rvs complex; r 1464 16 fwd complex; r 1464 16 rvs complex; r 1464 17 fwd complex; r 1464 17 rvs complex; r 1464 18 fwd complex.
Boundary reactions, cytoplasm, leaves the system: r 1464 18 rvs complex; r 1464 19 fwd complex; r 1464 19 rvs complex; r 1464 1 fwd complex; r 1464 1 rvs complex; r 1464 20 fwd complex; r 1464 20 rvs complex; r 1464 21 fwd complex; r 1464 21 rvs complex; r 1464 22 fwd complex; r 1464 22 rvs complex; r 1464 23 fwd complex; r 1464 23 rvs complex; r 1464 24 fwd complex; r 1464 24 rvs complex; r 1464 25 fwd complex; r 1464 25 rvs complex; r 1464 26 fwd complex; r 1464 26 rvs complex; r 1464 27 fwd complex; r 1464 27 rvs complex; r 1464 28 fwd complex; r 1464 28 rvs complex; r 1464 29 fwd complex; r 1464 29 rvs complex; r 1464 2 fwd complex; r 1464 2 rvs complex; r 1464 30 fwd complex; r 1464 30 rvs complex; r 1464 31 fwd complex; r 1464 31 rvs complex; r 1464 3 fwd complex; r 1464 3 rvs complex; r 1464 4 fwd complex; r 1464 4 rvs complex; r 1464 5 fwd complex; r 1464 5 rvs complex; r 1464 6 fwd complex; r 1464 6 rvs complex; r 1464 7 fwd complex; r 1464 7 rvs complex; r 1464 8 fwd complex; r 1464 8 rvs complex; r 1464 9 fwd complex; r 1464 9 rvs complex; r 1465 10 fwd complex; r 1465 10 rvs complex; r 1465 11 fwd complex; r 1465 11 rvs complex; r 1465 12 fwd complex; r 1465 12 rvs complex; r 1465 13 fwd complex; r 1465 13 rvs complex; r 1465 14 fwd complex; r 1465 14 rvs complex; r 1465 15 fwd complex; r 1465 15 rvs complex; r 1465 16 fwd complex; r 1465 16 rvs complex; r 1465 17 fwd complex; r 1465 17 rvs complex; r 1465 18 fwd complex; r 1465 18 rvs complex; r 1465 19 fwd complex; r 1465 19 rvs complex; r 1465 1 fwd complex; r 1465 1 rvs complex; r 1465 20 fwd complex; r 1465 20 rvs complex; r 1465 21 fwd complex; r 1465 21 rvs complex; r 1465 22 fwd complex; r 1465 22 rvs complex; r 1465 23 fwd complex; r 1465 23 rvs complex; r 1465 2 fwd complex; r 1465 2 rvs complex; r 1465 3 fwd complex; r 1465 3 rvs complex; r 1465 4 fwd complex; r 1465 4 rvs complex; r 1465 5 fwd complex; r 1465 5 rvs complex; r 1465 6 fwd complex; r 1465 6 rvs complex; r 1465 7 fwd complex; r 1465 7 rvs complex; r 1465 8 fwd complex; r 1465 8 rvs complex; r 1465 9 fwd complex; r 1465 9 rvs complex; r 1466 10 fwd complex; r 1466 10 rvs complex; r 1466 1 fwd complex; r 1466 1 rvs complex; r 1466 2 fwd complex; r 1466 2 rvs complex; r 1466 3 fwd complex; r 1466 3 rvs complex; r 1466 4 fwd complex; r 1466 4 rvs complex; r 1466 5 fwd complex; r 1466 5 rvs complex; r 1466 6 fwd complex; r 1466 6 rvs complex; r 1466 7 fwd complex; r 1466 7 rvs complex; r 1466 8 fwd complex; r 1466 8 rvs complex; r 1466 9 fwd complex; r 1466 9 rvs complex; r 1467 10 fwd complex; r 1467 10 rvs complex; r 1467 11 fwd complex; r 1467 11 rvs complex; r 1467 12 fwd complex; r 1467 12 rvs complex; r 1467 13 fwd complex; r 1467 13 rvs complex; r 1467 14 fwd complex; r 1467 14 rvs complex; r 1467 15 fwd complex; r 1467 15 rvs complex; r 1467 16 fwd complex; r 1467 16 rvs complex; r 1467 17 fwd complex; r 1467 17 rvs complex; r 1467 18 fwd complex; r 1467 18 rvs complex; r 1467 19 fwd complex; r 1467 19 rvs complex; r 1467 1 fwd complex; r 1467 1 rvs complex; r 1467 20 fwd complex; r 1467 20 rvs complex; r 1467 21 fwd complex; r 1467 21 rvs complex; r 1467 22 fwd complex; r 1467 22 rvs complex; r 1467 23 fwd complex; r 1467 23 rvs complex; r 1467 2 fwd complex; r 1467 2 rvs complex; r 1467 3 fwd complex; r 1467 3 rvs complex; r 1467 4 fwd complex; r 1467 4 rvs complex; r 1467 5 fwd complex; r 1467 5 rvs complex; r 1467 6 fwd complex.
Boundary reactions, cytoplasm, leaves the system: r 1467 6 rvs complex; r 1467 7 fwd complex; r 1467 7 rvs complex; r 1467 8 fwd complex; r 1467 8 rvs complex; r 1467 9 fwd complex; r 1467 9 rvs complex; r 1468 10 fwd complex; r 1468 10 rvs complex; r 1468 11 fwd complex; r 1468 11 rvs complex; r 1468 12 fwd complex; r 1468 12 rvs complex; r 1468 13 fwd complex; r 1468 13 rvs complex; r 1468 14 fwd complex; r 1468 14 rvs complex; r 1468 15 fwd complex; r 1468 15 rvs complex; r 1468 16 fwd complex; r 1468 16 rvs complex; r 1468 17 fwd complex; r 1468 17 rvs complex; r 1468 18 fwd complex; r 1468 18 rvs complex; r 1468 19 fwd complex; r 1468 19 rvs complex; r 1468 1 fwd complex; r 1468 1 rvs complex; r 1468 20 fwd complex; r 1468 20 rvs complex; r 1468 21 fwd complex; r 1468 21 rvs complex; r 1468 22 fwd complex; r 1468 22 rvs complex; r 1468 23 fwd complex; r 1468 23 rvs complex; r 1468 2 fwd complex; r 1468 2 rvs complex; r 1468 3 fwd complex; r 1468 3 rvs complex; r 1468 4 fwd complex; r 1468 4 rvs complex; r 1468 5 fwd complex; r 1468 5 rvs complex; r 1468 6 fwd complex; r 1468 6 rvs complex; r 1468 7 fwd complex; r 1468 7 rvs complex; r 1468 8 fwd complex; r 1468 8 rvs complex; r 1468 9 fwd complex; r 1468 9 rvs complex; r 1469 10 fwd complex; r 1469 10 rvs complex; r 1469 11 fwd complex; r 1469 11 rvs complex; r 1469 12 fwd complex; r 1469 12 rvs complex; r 1469 13 fwd complex; r 1469 13 rvs complex; r 1469 14 fwd complex; r 1469 14 rvs complex; r 1469 15 fwd complex; r 1469 15 rvs complex; r 1469 16 fwd complex; r 1469 16 rvs complex; r 1469 17 fwd complex; r 1469 17 rvs complex; r 1469 18 fwd complex; r 1469 18 rvs complex; r 1469 19 fwd complex; r 1469 19 rvs complex; r 1469 1 fwd complex; r 1469 1 rvs complex; r 1469 20 fwd complex; r 1469 20 rvs complex; r 1469 21 fwd complex; r 1469 21 rvs complex; r 1469 22 fwd complex; r 1469 22 rvs complex; r 1469 23 fwd complex; r 1469 23 rvs complex; r 1469 2 fwd complex; r 1469 2 rvs complex; r 1469 3 fwd complex; r 1469 3 rvs complex; r 1469 4 fwd complex; r 1469 4 rvs complex; r 1469 5 fwd complex; r 1469 5 rvs complex; r 1469 6 fwd complex; r 1469 6 rvs complex; r 1469 7 fwd complex; r 1469 7 rvs complex; r 1469 8 fwd complex; r 1469 8 rvs complex; r 1469 9 fwd complex; r 1469 9 rvs complex; r 1470 10 fwd complex; r 1470 10 rvs complex; r 1470 1 fwd complex; r 1470 1 rvs complex; r 1470 2 fwd complex; r 1470 2 rvs complex; r 1470 3 fwd complex; r 1470 3 rvs complex; r 1470 4 fwd complex; r 1470 4 rvs complex; r 1470 5 fwd complex; r 1470 5 rvs complex; r 1470 6 fwd complex; r 1470 6 rvs complex; r 1470 7 fwd complex; r 1470 7 rvs complex; r 1470 8 fwd complex; r 1470 8 rvs complex; r 1470 9 fwd complex; r 1470 9 rvs complex; r 1471 10 fwd complex; r 1471 10 rvs complex; r 1471 11 fwd complex; r 1471 11 rvs complex; r 1471 12 fwd complex; r 1471 12 rvs complex; r 1471 13 fwd complex; r 1471 13 rvs complex; r 1471 14 fwd complex; r 1471 14 rvs complex; r 1471 15 fwd complex; r 1471 15 rvs complex; r 1471 16 fwd complex; r 1471 16 rvs complex; r 1471 17 fwd complex; r 1471 17 rvs complex; r 1471 18 fwd complex; r 1471 18 rvs complex; r 1471 19 fwd complex; r 1471 19 rvs complex; r 1471 1 fwd complex; r 1471 1 rvs complex; r 1471 20 fwd complex; r 1471 20 rvs complex; r 1471 21 fwd complex; r 1471 21 rvs complex; r 1471 22 fwd complex; r 1471 22 rvs complex; r 1471 23 fwd complex; r 1471 23 rvs complex; r 1471 24 fwd complex.
Boundary reactions, cytoplasm, leaves the system: r 1471 24 rvs complex; r 1471 2 fwd complex; r 1471 2 rvs complex; r 1471 3 fwd complex; r 1471 3 rvs complex; r 1471 4 fwd complex; r 1471 4 rvs complex; r 1471 5 fwd complex; r 1471 5 rvs complex; r 1471 6 fwd complex; r 1471 6 rvs complex; r 1471 7 fwd complex; r 1471 7 rvs complex; r 1471 8 fwd complex; r 1471 8 rvs complex; r 1471 9 fwd complex; r 1471 9 rvs complex; r 1472 10 fwd complex; r 1472 10 rvs complex; r 1472 11 fwd complex; r 1472 11 rvs complex; r 1472 12 fwd complex; r 1472 12 rvs complex; r 1472 13 fwd complex; r 1472 13 rvs complex; r 1472 14 fwd complex; r 1472 14 rvs complex; r 1472 15 fwd complex; r 1472 15 rvs complex; r 1472 16 fwd complex; r 1472 16 rvs complex; r 1472 17 fwd complex; r 1472 17 rvs complex; r 1472 18 fwd complex; r 1472 18 rvs complex; r 1472 19 fwd complex; r 1472 19 rvs complex; r 1472 1 fwd complex; r 1472 1 rvs complex; r 1472 20 fwd complex; r 1472 20 rvs complex; r 1472 21 fwd complex; r 1472 21 rvs complex; r 1472 22 fwd complex; r 1472 22 rvs complex; r 1472 23 fwd complex; r 1472 23 rvs complex; r 1472 24 fwd complex; r 1472 24 rvs complex; r 1472 2 fwd complex; r 1472 2 rvs complex; r 1472 3 fwd complex; r 1472 3 rvs complex; r 1472 4 fwd complex; r 1472 4 rvs complex; r 1472 5 fwd complex; r 1472 5 rvs complex; r 1472 6 fwd complex; r 1472 6 rvs complex; r 1472 7 fwd complex; r 1472 7 rvs complex; r 1472 8 fwd complex; r 1472 8 rvs complex; r 1472 9 fwd complex; r 1472 9 rvs complex; r 1473 10 fwd complex; r 1473 10 rvs complex; r 1473 11 fwd complex; r 1473 11 rvs complex; r 1473 12 fwd complex; r 1473 12 rvs complex; r 1473 13 fwd complex; r 1473 13 rvs complex; r 1473 14 fwd complex; r 1473 14 rvs complex; r 1473 15 fwd complex; r 1473 15 rvs complex; r 1473 16 fwd complex; r 1473 16 rvs complex; r 1473 17 fwd complex; r 1473 17 rvs complex; r 1473 18 fwd complex; r 1473 18 rvs complex; r 1473 19 fwd complex; r 1473 19 rvs complex; r 1473 1 fwd complex; r 1473 1 rvs complex; r 1473 20 fwd complex; r 1473 20 rvs complex; r 1473 21 fwd complex; r 1473 21 rvs complex; r 1473 22 fwd complex; r 1473 22 rvs complex; r 1473 23 fwd complex; r 1473 23 rvs complex; r 1473 24 fwd complex; r 1473 24 rvs complex; r 1473 2 fwd complex; r 1473 2 rvs complex; r 1473 3 fwd complex; r 1473 3 rvs complex; r 1473 4 fwd complex; r 1473 4 rvs complex; r 1473 5 fwd complex; r 1473 5 rvs complex; r 1473 6 fwd complex; r 1473 6 rvs complex; r 1473 7 fwd complex; r 1473 7 rvs complex; r 1473 8 fwd complex; r 1473 8 rvs complex; r 1473 9 fwd complex; r 1473 9 rvs complex; r 1474 10 fwd complex; r 1474 10 rvs complex; r 1474 11 fwd complex; r 1474 11 rvs complex; r 1474 12 fwd complex; r 1474 12 rvs complex; r 1474 13 fwd complex; r 1474 13 rvs complex; r 1474 14 fwd complex; r 1474 14 rvs complex; r 1474 15 fwd complex; r 1474 15 rvs complex; r 1474 16 fwd complex; r 1474 16 rvs complex; r 1474 17 fwd complex; r 1474 17 rvs complex; r 1474 18 fwd complex; r 1474 18 rvs complex; r 1474 19 fwd complex; r 1474 19 rvs complex; r 1474 1 fwd complex; r 1474 1 rvs complex; r 1474 20 fwd complex; r 1474 20 rvs complex; r 1474 21 fwd complex; r 1474 21 rvs complex; r 1474 22 fwd complex; r 1474 22 rvs complex; r 1474 23 fwd complex; r 1474 23 rvs complex; r 1474 24 fwd complex; r 1474 24 rvs complex; r 1474 2 fwd complex; r 1474 2 rvs complex; r 1474 3 fwd complex; r 1474 3 rvs complex; r 1474 4 fwd complex.
Boundary reactions, cytoplasm, leaves the system: r 1474 4 rvs complex; r 1474 5 fwd complex; r 1474 5 rvs complex; r 1474 6 fwd complex; r 1474 6 rvs complex; r 1474 7 fwd complex; r 1474 7 rvs complex; r 1474 8 fwd complex; r 1474 8 rvs complex; r 1474 9 fwd complex; r 1474 9 rvs complex; r 1475 10 fwd complex; r 1475 10 rvs complex; r 1475 11 fwd complex; r 1475 11 rvs complex; r 1475 12 fwd complex; r 1475 12 rvs complex; r 1475 13 fwd complex; r 1475 13 rvs complex; r 1475 14 fwd complex; r 1475 14 rvs complex; r 1475 15 fwd complex; r 1475 15 rvs complex; r 1475 16 fwd complex; r 1475 16 rvs complex; r 1475 17 fwd complex; r 1475 17 rvs complex; r 1475 18 fwd complex; r 1475 18 rvs complex; r 1475 19 fwd complex; r 1475 19 rvs complex; r 1475 1 fwd complex; r 1475 1 rvs complex; r 1475 20 fwd complex; r 1475 20 rvs complex; r 1475 21 fwd complex; r 1475 21 rvs complex; r 1475 22 fwd complex; r 1475 22 rvs complex; r 1475 23 fwd complex; r 1475 23 rvs complex; r 1475 2 fwd complex; r 1475 2 rvs complex; r 1475 3 fwd complex; r 1475 3 rvs complex; r 1475 4 fwd complex; r 1475 4 rvs complex; r 1475 5 fwd complex; r 1475 5 rvs complex; r 1475 6 fwd complex; r 1475 6 rvs complex; r 1475 7 fwd complex; r 1475 7 rvs complex; r 1475 8 fwd complex; r 1475 8 rvs complex; r 1475 9 fwd complex; r 1475 9 rvs complex; r 1476 1 fwd complex; r 1476 1 rvs complex; r 1476 2 fwd complex; r 1476 2 rvs complex; r 1477 1 fwd complex; r 1477 1 rvs complex; r 1477 2 fwd complex; r 1477 2 rvs complex; r 1478 10 fwd complex; r 1478 10 rvs complex; r 1478 11 fwd complex; r 1478 11 rvs complex; r 1478 12 fwd complex; r 1478 12 rvs complex; r 1478 13 fwd complex; r 1478 13 rvs complex; r 1478 14 fwd complex; r 1478 14 rvs complex; r 1478 15 fwd complex; r 1478 15 rvs complex; r 1478 16 fwd complex; r 1478 16 rvs complex; r 1478 17 fwd complex; r 1478 17 rvs complex; r 1478 18 fwd complex; r 1478 18 rvs complex; r 1478 19 fwd complex; r 1478 19 rvs complex; r 1478 1 fwd complex; r 1478 1 rvs complex; r 1478 20 fwd complex; r 1478 20 rvs complex; r 1478 21 fwd complex; r 1478 21 rvs complex; r 1478 22 fwd complex; r 1478 22 rvs complex; r 1478 23 fwd complex; r 1478 23 rvs complex; r 1478 24 fwd complex; r 1478 24 rvs complex; r 1478 25 fwd complex; r 1478 25 rvs complex; r 1478 26 fwd complex; r 1478 26 rvs complex; r 1478 27 fwd complex; r 1478 27 rvs complex; r 1478 28 fwd complex; r 1478 28 rvs complex; r 1478 29 fwd complex; r 1478 29 rvs complex; r 1478 2 fwd complex; r 1478 2 rvs complex; r 1478 3 fwd complex; r 1478 3 rvs complex; r 1478 4 fwd complex; r 1478 4 rvs complex; r 1478 5 fwd complex; r 1478 5 rvs complex; r 1478 6 fwd complex; r 1478 6 rvs complex; r 1478 7 fwd complex; r 1478 7 rvs complex; r 1478 8 fwd complex; r 1478 8 rvs complex; r 1478 9 fwd complex; r 1478 9 rvs complex; r 1479 10 fwd complex; r 1479 10 rvs complex; r 1479 11 fwd complex; r 1479 11 rvs complex; r 1479 12 fwd complex; r 1479 12 rvs complex; r 1479 13 fwd complex; r 1479 13 rvs complex; r 1479 14 fwd complex; r 1479 14 rvs complex; r 1479 15 fwd complex; r 1479 15 rvs complex; r 1479 16 fwd complex; r 1479 16 rvs complex; r 1479 17 fwd complex; r 1479 17 rvs complex; r 1479 18 fwd complex; r 1479 18 rvs complex; r 1479 19 fwd complex; r 1479 19 rvs complex; r 1479 1 fwd complex; r 1479 1 rvs complex; r 1479 20 fwd complex; r 1479 20 rvs complex; r 1479 21 fwd complex; r 1479 21 rvs complex; r 1479 2 fwd complex.
Boundary reactions, cytoplasm, leaves the system: r 1479 2 rvs complex; r 1479 3 fwd complex; r 1479 3 rvs complex; r 1479 4 fwd complex; r 1479 4 rvs complex; r 1479 5 fwd complex; r 1479 5 rvs complex; r 1479 6 fwd complex; r 1479 6 rvs complex; r 1479 7 fwd complex; r 1479 7 rvs complex; r 1479 8 fwd complex; r 1479 8 rvs complex; r 1479 9 fwd complex; r 1479 9 rvs complex; r 1480 10 fwd complex; r 1480 10 rvs complex; r 1480 1 fwd complex; r 1480 1 rvs complex; r 1480 2 fwd complex; r 1480 2 rvs complex; r 1480 3 fwd complex; r 1480 3 rvs complex; r 1480 4 fwd complex; r 1480 4 rvs complex; r 1480 5 fwd complex; r 1480 5 rvs complex; r 1480 6 fwd complex; r 1480 6 rvs complex; r 1480 7 fwd complex; r 1480 7 rvs complex; r 1480 8 fwd complex; r 1480 8 rvs complex; r 1480 9 fwd complex; r 1480 9 rvs complex; r 1481 1 fwd complex; r 1481 1 rvs complex; r 1481 2 fwd complex; r 1481 2 rvs complex; r 1482 1 fwd complex; r 1482 1 rvs complex; r 1482 2 fwd complex; r 1482 2 rvs complex; r 1482 3 fwd complex; r 1482 3 rvs complex; r 1482 4 fwd complex; r 1482 4 rvs complex; r 1482 5 fwd complex; r 1482 5 rvs complex; r 1482 6 fwd complex; r 1482 6 rvs complex; r 1482 7 fwd complex; r 1482 7 rvs complex; r 1482 8 fwd complex; r 1482 8 rvs complex; r 1483 1 fwd complex; r 1483 1 rvs complex; r 1483 2 fwd complex; r 1483 2 rvs complex; r 1483 3 fwd complex; r 1483 3 rvs complex; r 1483 4 fwd complex; r 1483 4 rvs complex; r 1483 5 fwd complex; r 1483 5 rvs complex; r 1483 6 fwd complex; r 1483 6 rvs complex; r 1483 7 fwd complex; r 1483 7 rvs complex; r 1483 8 fwd complex; r 1483 8 rvs complex; r 1484 1 fwd complex; r 1484 1 rvs complex; r 1484 2 fwd complex; r 1484 2 rvs complex; r 1485 1 fwd complex; r 1485 1 rvs complex; r 1485 2 fwd complex; r 1485 2 rvs complex; r 1485 3 fwd complex; r 1485 3 rvs complex; r 1485 4 fwd complex; r 1485 4 rvs complex; r 1485 5 fwd complex; r 1485 5 rvs complex; r 1485 6 fwd complex; r 1485 6 rvs complex; r 1486 1 fwd complex; r 1486 1 rvs complex; r 1486 2 fwd complex; r 1486 2 rvs complex; r 1486 3 fwd complex; r 1486 3 rvs complex; r 1486 4 fwd complex; r 1486 4 rvs complex; r 1486 5 fwd complex; r 1486 5 rvs complex; r 1486 6 fwd complex; r 1486 6 rvs complex; r 1487 1 fwd complex; r 1487 1 rvs complex; r 1487 2 fwd complex; r 1487 2 rvs complex; r 1487 3 fwd complex; r 1487 3 rvs complex; r 1488 1 fwd complex; r 1488 1 rvs complex; r 1488 2 fwd complex; r 1488 2 rvs complex; r 1488 3 fwd complex; r 1488 3 rvs complex; r 1489 1 complex; r 1489 10 complex; r 1489 11 complex; r 1489 12 complex; r 1489 13 complex; r 1489 14 complex; r 1489 15 complex; r 1489 16 complex; r 1489 17 complex; r 1489 18 complex; r 1489 19 complex; r 1489 2 complex; r 1489 20 complex; r 1489 21 complex; r 1489 3 complex; r 1489 4 complex; r 1489 5 complex; r 1489 6 complex; r 1489 7 complex; r 1489 8 complex; r 1489 9 complex; r 1490 10 fwd complex; r 1490 10 rvs complex; r 1490 11 fwd complex; r 1490 11 rvs complex; r 1490 12 fwd complex; r 1490 12 rvs complex; r 1490 13 fwd complex; r 1490 13 rvs complex; r 1490 14 fwd complex; r 1490 14 rvs complex; r 1490 15 fwd complex; r 1490 15 rvs complex; r 1490 16 fwd complex; r 1490 16 rvs complex; r 1490 17 fwd complex; r 1490 17 rvs complex; r 1490 18 fwd complex; r 1490 18 rvs complex.
Boundary reactions, cytoplasm, leaves the system: r 1490 19 fwd complex; r 1490 19 rvs complex; r 1490 1 fwd complex; r 1490 1 rvs complex; r 1490 20 fwd complex; r 1490 20 rvs complex; r 1490 21 fwd complex; r 1490 21 rvs complex; r 1490 22 fwd complex; r 1490 22 rvs complex; r 1490 23 fwd complex; r 1490 23 rvs complex; r 1490 24 fwd complex; r 1490 24 rvs complex; r 1490 25 fwd complex; r 1490 25 rvs complex; r 1490 26 fwd complex; r 1490 26 rvs complex; r 1490 27 fwd complex; r 1490 27 rvs complex; r 1490 2 fwd complex; r 1490 2 rvs complex; r 1490 3 fwd complex; r 1490 3 rvs complex; r 1490 4 fwd complex; r 1490 4 rvs complex; r 1490 5 fwd complex; r 1490 5 rvs complex; r 1490 6 fwd complex; r 1490 6 rvs complex; r 1490 7 fwd complex; r 1490 7 rvs complex; r 1490 8 fwd complex; r 1490 8 rvs complex; r 1490 9 fwd complex; r 1490 9 rvs complex; r 1491 1 fwd complex; r 1491 1 rvs complex; r 1491 2 fwd complex; r 1491 2 rvs complex; r 1491 3 fwd complex; r 1491 3 rvs complex; r 1491 4 fwd complex; r 1491 4 rvs complex; r 1491 5 fwd complex; r 1491 5 rvs complex; r 1491 6 fwd complex; r 1491 6 rvs complex; r 1492 10 fwd complex; r 1492 10 rvs complex; r 1492 11 fwd complex; r 1492 11 rvs complex; r 1492 12 fwd complex; r 1492 12 rvs complex; r 1492 13 fwd complex; r 1492 13 rvs complex; r 1492 14 fwd complex; r 1492 14 rvs complex; r 1492 1 fwd complex; r 1492 1 rvs complex; r 1492 2 fwd complex; r 1492 2 rvs complex; r 1492 3 fwd complex; r 1492 3 rvs complex; r 1492 4 fwd complex; r 1492 4 rvs complex; r 1492 5 fwd complex; r 1492 5 rvs complex; r 1492 6 fwd complex; r 1492 6 rvs complex; r 1492 7 fwd complex; r 1492 7 rvs complex; r 1492 8 fwd complex; r 1492 8 rvs complex; r 1492 9 fwd complex; r 1492 9 rvs complex; r 1493 10 fwd complex; r 1493 10 rvs complex; r 1493 11 fwd complex; r 1493 11 rvs complex; r 1493 12 fwd complex; r 1493 12 rvs complex; r 1493 13 fwd complex; r 1493 13 rvs complex; r 1493 14 fwd complex; r 1493 14 rvs complex; r 1493 15 fwd complex; r 1493 15 rvs complex; r 1493 16 fwd complex; r 1493 16 rvs complex; r 1493 17 fwd complex; r 1493 17 rvs complex; r 1493 18 fwd complex; r 1493 18 rvs complex; r 1493 19 fwd complex; r 1493 19 rvs complex; r 1493 1 fwd complex; r 1493 1 rvs complex; r 1493 20 fwd complex; r 1493 20 rvs complex; r 1493 21 fwd complex; r 1493 21 rvs complex; r 1493 2 fwd complex; r 1493 2 rvs complex; r 1493 3 fwd complex; r 1493 3 rvs complex; r 1493 4 fwd complex; r 1493 4 rvs complex; r 1493 5 fwd complex; r 1493 5 rvs complex; r 1493 6 fwd complex; r 1493 6 rvs complex; r 1493 7 fwd complex; r 1493 7 rvs complex; r 1493 8 fwd complex; r 1493 8 rvs complex; r 1493 9 fwd complex; r 1493 9 rvs complex; r 1494 10 fwd complex; r 1494 10 rvs complex; r 1494 11 fwd complex; r 1494 11 rvs complex; r 1494 12 fwd complex; r 1494 12 rvs complex; r 1494 13 fwd complex; r 1494 13 rvs complex; r 1494 14 fwd complex; r 1494 14 rvs complex; r 1494 15 fwd complex; r 1494 15 rvs complex; r 1494 16 fwd complex; r 1494 16 rvs complex; r 1494 17 fwd complex; r 1494 17 rvs complex; r 1494 18 fwd complex; r 1494 18 rvs complex; r 1494 19 fwd complex; r 1494 19 rvs complex; r 1494 1 fwd complex; r 1494 1 rvs complex; r 1494 20 fwd complex; r 1494 20 rvs complex; r 1494 21 fwd complex; r 1494 21 rvs complex; r 1494 2 fwd complex; r 1494 2 rvs complex; r 1494 3 fwd complex; r 1494 3 rvs complex; r 1494 4 fwd complex; r 1494 4 rvs complex.
Boundary reactions, cytoplasm, leaves the system: r 1494 5 fwd complex; r 1494 5 rvs complex; r 1494 6 fwd complex; r 1494 6 rvs complex; r 1494 7 fwd complex; r 1494 7 rvs complex; r 1494 8 fwd complex; r 1494 8 rvs complex; r 1494 9 fwd complex; r 1494 9 rvs complex; r 1495 10 fwd complex; r 1495 10 rvs complex; r 1495 1 fwd complex; r 1495 1 rvs complex; r 1495 2 fwd complex; r 1495 2 rvs complex; r 1495 3 fwd complex; r 1495 3 rvs complex; r 1495 4 fwd complex; r 1495 4 rvs complex; r 1495 5 fwd complex; r 1495 5 rvs complex; r 1495 6 fwd complex; r 1495 6 rvs complex; r 1495 7 fwd complex; r 1495 7 rvs complex; r 1495 8 fwd complex; r 1495 8 rvs complex; r 1495 9 fwd complex; r 1495 9 rvs complex; r 1496 10 fwd complex; r 1496 10 rvs complex; r 1496 1 fwd complex; r 1496 1 rvs complex; r 1496 2 fwd complex; r 1496 2 rvs complex; r 1496 3 fwd complex; r 1496 3 rvs complex; r 1496 4 fwd complex; r 1496 4 rvs complex; r 1496 5 fwd complex; r 1496 5 rvs complex; r 1496 6 fwd complex; r 1496 6 rvs complex; r 1496 7 fwd complex; r 1496 7 rvs complex; r 1496 8 fwd complex; r 1496 8 rvs complex; r 1496 9 fwd complex; r 1496 9 rvs complex; r 1497 1 fwd complex; r 1497 1 rvs complex; r 1497 2 fwd complex; r 1497 2 rvs complex; r 1497 3 fwd complex; r 1497 3 rvs complex; r 1497 4 fwd complex; r 1497 4 rvs complex; r 1497 5 fwd complex; r 1497 5 rvs complex; r 1498 fwd complex; r 1498 rvs complex; r 1499 1 fwd complex; r 1499 1 rvs complex; r 1499 2 fwd complex; r 1499 2 rvs complex; r 1499 3 fwd complex; r 1499 3 rvs complex; r 1499 4 fwd complex; r 1499 4 rvs complex; r 1499 5 fwd complex; r 1499 5 rvs complex; r 1500 1 fwd complex; r 1500 1 rvs complex; r 1500 2 fwd complex; r 1500 2 rvs complex; r 1501 1 fwd complex; r 1501 1 rvs complex; r 1501 2 fwd complex; r 1501 2 rvs complex; r 1501 3 fwd complex; r 1501 3 rvs complex; r 1502 fwd complex; r 1502 rvs complex; r 1503 1 fwd complex; r 1503 1 rvs complex; r 1503 2 fwd complex; r 1503 2 rvs complex; r 1504 1 fwd complex; r 1504 1 rvs complex; r 1504 2 fwd complex; r 1504 2 rvs complex; r 1504 3 fwd complex; r 1504 3 rvs complex; r 1504 4 fwd complex; r 1504 4 rvs complex; r 1504 5 fwd complex; r 1504 5 rvs complex; r 1505 1 fwd complex; r 1505 1 rvs complex; r 1505 2 fwd complex; r 1505 2 rvs complex; r 1505 3 fwd complex; r 1505 3 rvs complex; r 1505 4 fwd complex; r 1505 4 rvs complex; r 1505 5 fwd complex; r 1505 5 rvs complex; r 1506 1 fwd complex; r 1506 1 rvs complex; r 1506 2 fwd complex; r 1506 2 rvs complex; r 1506 3 fwd complex; r 1506 3 rvs complex; r 1506 4 fwd complex; r 1506 4 rvs complex; r 1506 5 fwd complex; r 1506 5 rvs complex; r 1507 1 fwd complex; r 1507 1 rvs complex; r 1507 2 fwd complex; r 1507 2 rvs complex; r 1507 3 fwd complex; r 1507 3 rvs complex; r 1507 4 fwd complex; r 1507 4 rvs complex; r 1507 5 fwd complex; r 1507 5 rvs complex; r 1508 1 fwd complex; r 1508 1 rvs complex; r 1508 2 fwd complex; r 1508 2 rvs complex; r 1508 3 fwd complex; r 1508 3 rvs complex; r 1508 4 fwd complex; r 1508 4 rvs complex; r 1508 5 fwd complex; r 1508 5 rvs complex; r 1510 1 fwd complex; r 1510 1 rvs complex; r 1510 2 fwd complex; r 1510 2 rvs complex; r 1510 3 fwd complex; r 1510 3 rvs complex; r 1510 4 fwd complex; r 1510 4 rvs complex; r 1510 5 fwd complex; r 1510 5 rvs complex; r 1510 6 fwd complex; r 1510 6 rvs complex.
Boundary reactions, cytoplasm, leaves the system: r 1510 7 fwd complex; r 1510 7 rvs complex; r 1511 1 fwd complex; r 1511 1 rvs complex; r 1511 2 fwd complex; r 1511 2 rvs complex; r 1511 3 fwd complex; r 1511 3 rvs complex; r 1511 4 fwd complex; r 1511 4 rvs complex; r 1511 5 fwd complex; r 1511 5 rvs complex; r 1511 6 fwd complex; r 1511 6 rvs complex; r 1511 7 fwd complex; r 1511 7 rvs complex; r 1511 8 fwd complex; r 1511 8 rvs complex; r 1512 1 fwd complex; r 1512 1 rvs complex; r 1512 2 fwd complex; r 1512 2 rvs complex; r 1512 3 fwd complex; r 1512 3 rvs complex; r 1512 4 fwd complex; r 1512 4 rvs complex; r 1512 5 fwd complex; r 1512 5 rvs complex; r 1512 6 fwd complex; r 1512 6 rvs complex; r 1512 7 fwd complex; r 1512 7 rvs complex; r 1512 8 fwd complex; r 1512 8 rvs complex; r 1514 complex; r 1515 fwd complex; r 1515 rvs complex; r 1517 1 fwd complex; r 1517 1 rvs complex; r 1517 2 fwd complex; r 1517 2 rvs complex; r 1517 3 fwd complex; r 1517 3 rvs complex; r 1517 4 fwd complex; r 1517 4 rvs complex; r 1517 5 fwd complex; r 1517 5 rvs complex; r 1517 6 fwd complex; r 1517 6 rvs complex; r 1517 7 fwd complex; r 1517 7 rvs complex; r 1517 8 fwd complex; r 1517 8 rvs complex; r 1518 1 fwd complex; r 1518 1 rvs complex; r 1518 2 fwd complex; r 1518 2 rvs complex; r 1518 3 fwd complex; r 1518 3 rvs complex; r 1518 4 fwd complex; r 1518 4 rvs complex; r 1518 5 fwd complex; r 1518 5 rvs complex; r 1518 6 fwd complex; r 1518 6 rvs complex; r 1518 7 fwd complex; r 1518 7 rvs complex; r 1518 8 fwd complex; r 1518 8 rvs complex; r 1519 1 fwd complex; r 1519 1 rvs complex; r 1519 2 fwd complex; r 1519 2 rvs complex; r 1519 3 fwd complex; r 1519 3 rvs complex; r 1519 4 fwd complex; r 1519 4 rvs complex; r 1519 5 fwd complex; r 1519 5 rvs complex; r 1519 6 fwd complex; r 1519 6 rvs complex; r 1519 7 fwd complex; r 1519 7 rvs complex; r 1521 complex; r 1522 fwd complex; r 1522 rvs complex; r 1523 complex; r 1524 fwd complex; r 1524 rvs complex; r 1525 complex; r 1527 fwd complex; r 1527 rvs complex; r 1528 1 fwd complex; r 1528 1 rvs complex; r 1528 2 fwd complex; r 1528 2 rvs complex; r 1528 3 fwd complex; r 1528 3 rvs complex; r 1528 4 fwd complex; r 1528 4 rvs complex; r 1528 5 fwd complex; r 1528 5 rvs complex; r 1528 6 fwd complex; r 1528 6 rvs complex; r 1528 7 fwd complex; r 1528 7 rvs complex; r 1531 fwd complex; r 1531 rvs complex; r 1532 fwd complex; r 1532 rvs complex; r 1533 fwd complex; r 1533 rvs complex; r 1534 fwd complex; r 1534 rvs complex; r 1535 complex; r 1536 fwd complex; r 1536 rvs complex; r 1538 fwd complex; r 1538 rvs complex; r 1539 complex; r 1542 fwd complex; r 1542 rvs complex; r 1543 complex; r 1544 1 fwd complex; r 1544 1 rvs complex; r 1544 2 fwd complex; r 1544 2 rvs complex; r 1544 3 fwd complex; r 1544 3 rvs complex; r 1544 4 fwd complex; r 1544 4 rvs complex; r 1544 5 fwd complex; r 1544 5 rvs complex; r 1544 6 fwd complex; r 1544 6 rvs complex; r 1544 7 fwd complex; r 1544 7 rvs complex; r 1545 fwd complex; r 1545 rvs complex; r 1546 complex; r 1553 fwd complex; r 1553 rvs complex; r 1554 10 fwd complex; r 1554 10 rvs complex; r 1554 11 fwd complex; r 1554 11 rvs complex; r 1554 12 fwd complex; r 1554 12 rvs complex; r 1554 13 fwd complex; r 1554 13 rvs complex.
Boundary reactions, cytoplasm, leaves the system: r 1554 1 fwd complex; r 1554 1 rvs complex; r 1554 2 fwd complex; r 1554 2 rvs complex; r 1554 3 fwd complex; r 1554 3 rvs complex; r 1554 4 fwd complex; r 1554 4 rvs complex; r 1554 5 fwd complex; r 1554 5 rvs complex; r 1554 6 fwd complex; r 1554 6 rvs complex; r 1554 7 fwd complex; r 1554 7 rvs complex; r 1554 8 fwd complex; r 1554 8 rvs complex; r 1554 9 fwd complex; r 1554 9 rvs complex; r 1555 complex; r 1556 fwd complex; r 1556 rvs complex; r 1557 fwd complex; r 1557 rvs complex; r 1558 fwd complex; r 1558 rvs complex; r 1559 1 complex; r 1559 10 complex; r 1559 11 complex; r 1559 12 complex; r 1559 13 complex; r 1559 14 complex; r 1559 15 complex; r 1559 16 complex; r 1559 17 complex; r 1559 18 complex; r 1559 19 complex; r 1559 2 complex; r 1559 20 complex; r 1559 21 complex; r 1559 22 complex; r 1559 23 complex; r 1559 24 complex; r 1559 25 complex; r 1559 26 complex; r 1559 27 complex; r 1559 28 complex; r 1559 29 complex; r 1559 3 complex; r 1559 4 complex; r 1559 5 complex; r 1559 6 complex; r 1559 7 complex; r 1559 8 complex; r 1559 9 complex; r 1560 1 complex; r 1560 10 complex; r 1560 11 complex; r 1560 12 complex; r 1560 13 complex; r 1560 14 complex; r 1560 15 complex; r 1560 16 complex; r 1560 17 complex; r 1560 18 complex; r 1560 19 complex; r 1560 2 complex; r 1560 20 complex; r 1560 21 complex; r 1560 22 complex; r 1560 23 complex; r 1560 24 complex; r 1560 25 complex; r 1560 26 complex; r 1560 27 complex; r 1560 28 complex; r 1560 29 complex; r 1560 3 complex; r 1560 4 complex; r 1560 5 complex; r 1560 6 complex; r 1560 7 complex; r 1560 8 complex; r 1560 9 complex; r 1562 10 fwd complex; r 1562 10 rvs complex; r 1562 11 fwd complex; r 1562 11 rvs complex; r 1562 12 fwd complex; r 1562 12 rvs complex; r 1562 13 fwd complex; r 1562 13 rvs complex; r 1562 14 fwd complex; r 1562 14 rvs complex; r 1562 15 fwd complex; r 1562 15 rvs complex; r 1562 16 fwd complex; r 1562 16 rvs complex; r 1562 17 fwd complex; r 1562 17 rvs complex; r 1562 18 fwd complex; r 1562 18 rvs complex; r 1562 19 fwd complex; r 1562 19 rvs complex; r 1562 1 fwd complex; r 1562 1 rvs complex; r 1562 20 fwd complex; r 1562 20 rvs complex; r 1562 21 fwd complex; r 1562 21 rvs complex; r 1562 22 fwd complex; r 1562 22 rvs complex; r 1562 23 fwd complex; r 1562 23 rvs complex; r 1562 24 fwd complex; r 1562 24 rvs complex; r 1562 25 fwd complex; r 1562 25 rvs complex; r 1562 26 fwd complex; r 1562 26 rvs complex; r 1562 27 fwd complex; r 1562 27 rvs complex; r 1562 2 fwd complex; r 1562 2 rvs complex; r 1562 3 fwd complex; r 1562 3 rvs complex; r 1562 4 fwd complex; r 1562 4 rvs complex; r 1562 5 fwd complex; r 1562 5 rvs complex; r 1562 6 fwd complex; r 1562 6 rvs complex; r 1562 7 fwd complex; r 1562 7 rvs complex; r 1562 8 fwd complex; r 1562 8 rvs complex; r 1562 9 fwd complex; r 1562 9 rvs complex; r 1563 1 fwd complex; r 1563 1 rvs complex; r 1563 2 fwd complex; r 1563 2 rvs complex; r 1563 3 fwd complex; r 1563 3 rvs complex; r 1563 4 fwd complex; r 1563 4 rvs complex; r 1563 5 fwd complex; r 1563 5 rvs complex; r 1563 6 fwd complex; r 1563 6 rvs complex; r 1563 7 fwd complex.
Boundary reactions, cytoplasm, leaves the system: r 1563 7 rvs complex; r 1565 1 fwd complex; r 1565 1 rvs complex; r 1565 2 fwd complex; r 1565 2 rvs complex; r 1565 3 fwd complex; r 1565 3 rvs complex; r 1565 4 fwd complex; r 1565 4 rvs complex; r 1565 5 fwd complex; r 1565 5 rvs complex; r 1565 6 fwd complex; r 1565 6 rvs complex; r 1565 7 fwd complex; r 1565 7 rvs complex; r 1566 1 fwd complex; r 1566 1 rvs complex; r 1566 2 fwd complex; r 1566 2 rvs complex; r 1566 3 fwd complex; r 1566 3 rvs complex; r 1566 4 fwd complex; r 1566 4 rvs complex; r 1566 5 fwd complex; r 1566 5 rvs complex; r 1566 6 fwd complex; r 1566 6 rvs complex; r 1566 7 fwd complex; r 1566 7 rvs complex; r 1566 8 fwd complex; r 1566 8 rvs complex; r 1567 1 complex; r 1567 2 complex; r 1567 3 complex; r 1567 4 complex; r 1567 5 complex; r 1567 6 complex; r 1568 10 fwd complex; r 1568 10 rvs complex; r 1568 11 fwd complex; r 1568 11 rvs complex; r 1568 12 fwd complex; r 1568 12 rvs complex; r 1568 13 fwd complex; r 1568 13 rvs complex; r 1568 14 fwd complex; r 1568 14 rvs complex; r 1568 15 fwd complex; r 1568 15 rvs complex; r 1568 16 fwd complex; r 1568 16 rvs complex; r 1568 17 fwd complex; r 1568 17 rvs complex; r 1568 18 fwd complex; r 1568 18 rvs complex; r 1568 19 fwd complex; r 1568 19 rvs complex; r 1568 1 fwd complex; r 1568 1 rvs complex; r 1568 20 fwd complex; r 1568 20 rvs complex; r 1568 21 fwd complex; r 1568 21 rvs complex; r 1568 22 fwd complex; r 1568 22 rvs complex; r 1568 23 fwd complex; r 1568 23 rvs complex; r 1568 24 fwd complex; r 1568 24 rvs complex; r 1568 25 fwd complex; r 1568 25 rvs complex; r 1568 26 fwd complex; r 1568 26 rvs complex; r 1568 27 fwd complex; r 1568 27 rvs complex; r 1568 2 fwd complex; r 1568 2 rvs complex; r 1568 3 fwd complex; r 1568 3 rvs complex; r 1568 4 fwd complex; r 1568 4 rvs complex; r 1568 5 fwd complex; r 1568 5 rvs complex; r 1568 6 fwd complex; r 1568 6 rvs complex; r 1568 7 fwd complex; r 1568 7 rvs complex; r 1568 8 fwd complex; r 1568 8 rvs complex; r 1568 9 fwd complex; r 1568 9 rvs complex; r 1569 10 fwd complex; r 1569 10 rvs complex; r 1569 11 fwd complex; r 1569 11 rvs complex; r 1569 12 fwd complex; r 1569 12 rvs complex; r 1569 13 fwd complex; r 1569 13 rvs complex; r 1569 14 fwd complex; r 1569 14 rvs complex; r 1569 15 fwd complex; r 1569 15 rvs complex; r 1569 16 fwd complex; r 1569 16 rvs complex; r 1569 17 fwd complex; r 1569 17 rvs complex; r 1569 18 fwd complex; r 1569 18 rvs complex; r 1569 19 fwd complex; r 1569 19 rvs complex; r 1569 1 fwd complex; r 1569 1 rvs complex; r 1569 20 fwd complex; r 1569 20 rvs complex; r 1569 21 fwd complex; r 1569 21 rvs complex; r 1569 22 fwd complex; r 1569 22 rvs complex; r 1569 23 fwd complex; r 1569 23 rvs complex; r 1569 24 fwd complex; r 1569 24 rvs complex; r 1569 25 fwd complex; r 1569 25 rvs complex; r 1569 26 fwd complex; r 1569 26 rvs complex; r 1569 27 fwd complex; r 1569 27 rvs complex; r 1569 2 fwd complex; r 1569 2 rvs complex; r 1569 3 fwd complex; r 1569 3 rvs complex; r 1569 4 fwd complex; r 1569 4 rvs complex; r 1569 5 fwd complex; r 1569 5 rvs complex; r 1569 6 fwd complex; r 1569 6 rvs complex; r 1569 7 fwd complex; r 1569 7 rvs complex; r 1569 8 fwd complex; r 1569 8 rvs complex; r 1569 9 fwd complex; r 1569 9 rvs complex; r 1570 1 fwd complex; r 1570 1 rvs complex; r 1570 2 fwd complex; r 1570 2 rvs complex; r 1570 3 fwd complex.